A. rectalis ATCC 33656 (complicatedZ/CGP): Glycine, serine and threonine metabolism
Organism: an organism or community that the file does not name
18 reactions and 18 genes.
The model file names no subsystems; reactions are grouped by the subsystem or pathway that their identifiers have in BiGG, VMH, KEGG or MetaCyc, so a group may be only a fragment of its pathway.

reaction | equation | compartment | EC | gene rule | PMID
ATP:L-aspartate 4-phosphotransferase | ATP + L-Aspartate <=> ADP + 4-Phospho-L-aspartate | cytosol | 2.7.2.4 | AMLOPFJK_02623 | -
L-Aspartate-4-semialdehyde:NADP+ oxidoreductase (phosphorylating) | NADPH + H+ + 4-Phospho-L-aspartate => NADP + Phosphate + L-Aspartate4-semialdehyde | cytosol | 1.2.1.11 | AMLOPFJK_02023 | -
L-Homoserine:NAD+ oxidoreductase | NAD + L-Homoserine <=> NADH + H+ + L-Aspartate4-semialdehyde | cytosol | 1.1.1.3 | AMLOPFJK_00675 | -
L-Homoserine:NADP+ oxidoreductase | NADP + L-Homoserine <=> NADPH + H+ + L-Aspartate4-semialdehyde | cytosol | 1.1.1.3 | AMLOPFJK_00675 | -
ATP:(R)-glycerate 3-phosphotransferase | ATP + Glycerate => ADP + H+ + 3-Phosphoglycerate | cytosol | 2.7.1.31 | AMLOPFJK_00484 | -
3-Phospho-D-glycerate:NAD+ 2-oxidoreductase | NAD + 3-Phosphoglycerate <=> NADH + H+ + 3-Phosphonooxypyruvate | cytosol | 1.1.1.95 | AMLOPFJK_01126 or AMLOPFJK_01758 | -
3-Phosphoserine:2-oxoglutarate aminotransferase | 2-Oxoglutarate + phosphoserine <=> L-Glutamate + 3-Phosphonooxypyruvate | cytosol | 2.6.1.52 | AMLOPFJK_01759 | -
Sarcosine:oxygen oxidoreductase (demethylating) | H2O + O2 + Sarcosine => H2O2 + Glycine + Formaldehyde | cytosol | 1.5.3.1 | AMLOPFJK_02434 | -
5,10-Methylenetetrahydrofolate:glycine hydroxymethyltransferase | H2O + Glycine + 5-10-Methylenetetrahydrofolate <=> L-Serine + Tetrahydrofolate | cytosol | 2.1.2.1 | AMLOPFJK_01048 | -
L-serine ammonia-lyase | L-Serine => NH3 + Pyruvate | cytosol | 4.2.1.13, 4.3.1.17, 4.3.1.19 | AMLOPFJK_01402 | -
L-serine hydro-lyase [adding 1-C-(indol-3-yl)glycerol 3-phosphate; L-tryptophan and glyceraldehyde-3-phosphate-forming] | L-Serine + Indoleglycerol phosphate => H2O + L-Tryptophan + Glyceraldehyde3-phosphate | cytosol | 4.2.1.20 | AMLOPFJK_02799 and AMLOPFJK_02798 | -
L-threonine acetaldehyde-lyase (glycine-forming) | L-Threonine <=> Glycine + Acetaldehyde | cytosol | 4.1.2.5 | AMLOPFJK_02223 | -
L-Allothreonine acetaldehyde-lyase | L-Allothreonine <=> Glycine + Acetaldehyde | cytosol | 4.1.2.48, 4.1.2.49, 4.1.2.5 | AMLOPFJK_02223 | -
ATP:L-homoserine O-phosphotransferase | ATP + L-Homoserine => ADP + H+ + O-Phospho-L-homoserine | cytosol | 2.7.1.39 | AMLOPFJK_02794 | -
O-phospho-L-homoserine phosphate-lyase (adding water;L-threonine-forming) | H2O + O-Phospho-L-homoserine => Phosphate + L-Threonine | cytosol | 4.2.3.1, 4.2.99.2 | AMLOPFJK_01872 | -
L-threonine ammonia-lyase (2-oxobutanoate-forming) | L-Threonine => NH3 + 2-Oxobutyrate | cytosol | 4.3.1.19 | AMLOPFJK_01402 | -
O-phospho-L-serine phosphohydrolase | H2O + phosphoserine => Phosphate + L-Serine | cytosol | 3.1.3.3 | AMLOPFJK_02794 | -
choline dehydrogenase | NAD + Choline <=> NADH + H+ + Betaine aldehyde | cytosol | 1.1.1.1 | AMLOPFJK_01122 or AMLOPFJK_01311 or AMLOPFJK_00093 | -